Translation in Lactococcus cremoris subsp. cremoris MG1363 (part 4 of 52)
Subsystem of pcLactis_Model (pcLactis), a genome-scale metabolic model of Lactococcus cremoris subsp. cremoris MG1363. It holds 2300 reactions and 6 genes.

reaction | equation | compartment | EC | gene rule | PMID
R_translation_elongation_TU1G1R_1218_llmg_0958 | 8 A_charged_in_tRNA_Ala_GCA_elongated + A_charged_in_tRNA_Ala_GCC_elongated + 2 A_charged_in_tRNA_Ala_GCG_elongated + 2 C_charged_in_tRNA_Cys_UGU_elongated + 4 D_charged_in_tRNA_Asp_GAC_elongated + D_charged_in_tRNA_Asp_GAU_elongated + 12 E_charged_in_tRNA_Glu_GAA_elongated + 5 E_charged_in_tRNA_Glu_GAG_elongated + F_charged_in_tRNA_Phe_UUC_elongated + 4 F_charged_in_tRNA_Phe_UUU_elongated + 8 G_charged_in_tRNA_Gly_GGA_elongated + G_charged_in_tRNA_Gly_GGC_elongated + 2 G_charged_in_tRNA_Gly_GGG_elongated + 5 G_charged_in_tRNA_Gly_GGU_elongated + 3 H_charged_in_tRNA_His_CAC_elongated + 2 H_charged_in_tRNA_His_CAU_elongated + 13 I_charged_in_tRNA_Ile_AUU_elongated + 9 K_charged_in_tRNA_Lys_AAA_elongated + 2 K_charged_in_tRNA_Lys_AAG_elongated + 2 L_charged_in_tRNA_Leu_CUU_elongated + 2 L_charged_in_tRNA_Leu_UUA_elongated + 5 L_charged_in_tRNA_Leu_UUG_elongated + 3 charged_in_tRNA_Met_AUG_elongated + 4 N_charged_in_tRNA_Asn_AAU_elongated + 2 P_charged_in_tRNA_Pro_CCC_elongated + 2 P_charged_in_tRNA_Pro_CCU_elongated + Q_charged_in_tRNA_Gln_CAA_elongated + 2 R_charged_in_tRNA_Arg_AGA_elongated + R_charged_in_tRNA_Arg_CGA_elongated + 5 R_charged_in_tRNA_Arg_CGU_elongated + S_charged_in_tRNA_Ser_AGC_elongated + 2 S_charged_in_tRNA_Ser_AGU_elongated + 3 S_charged_in_tRNA_Ser_UCA_elongated + 2 S_charged_in_tRNA_Ser_UCC_elongated + S_charged_in_tRNA_Ser_UCG_elongated + 4 T_charged_in_tRNA_Thr_ACA_elongated + T_charged_in_tRNA_Thr_ACC_elongated + T_charged_in_tRNA_Thr_ACG_elongated + T_charged_in_tRNA_Thr_ACU_elongated + 4 V_charged_in_tRNA_Val_GUA_elongated + 4 V_charged_in_tRNA_Val_GUC_elongated + 3 V_charged_in_tRNA_Val_GUG_elongated + V_charged_in_tRNA_Val_GUU_elongated + W_charged_in_tRNA_Trp_UGG_elongated + Y_charged_in_tRNA_Tyr_UAC_elongated + 4 Y_charged_in_tRNA_Tyr_UAU_elongated + TU1G1R_1218_llmg_0958_initiated => 148 H2O + TU1G1R_1218_llmg_0958_elongated | cytosol | - | ribosome_70S_c | -
R_translation_termination_TU1G1R_1218_llmg_0958 | H2O + GTP C10H12N5O14P3 + TU1G1R_1218_llmg_0958_elongated => H+ + Phosphate + GDP C10H12N5O11P2 + llmg_0958_nascent | cytosol | - | RFRrf_UAA_UAG_Enzyme_c | -
R_translation_elongation_TU1G1R_1224_llmg_0963 | 22 A_charged_in_tRNA_Ala_GCA_elongated + 7 A_charged_in_tRNA_Ala_GCC_elongated + 4 A_charged_in_tRNA_Ala_GCG_elongated + 9 A_charged_in_tRNA_Ala_GCU_elongated + 3 C_charged_in_tRNA_Cys_UGU_elongated + 2 D_charged_in_tRNA_Asp_GAC_elongated + 4 D_charged_in_tRNA_Asp_GAU_elongated + 12 E_charged_in_tRNA_Glu_GAA_elongated + E_charged_in_tRNA_Glu_GAG_elongated + 14 F_charged_in_tRNA_Phe_UUC_elongated + 18 F_charged_in_tRNA_Phe_UUU_elongated + 11 G_charged_in_tRNA_Gly_GGA_elongated + 4 G_charged_in_tRNA_Gly_GGC_elongated + 4 G_charged_in_tRNA_Gly_GGG_elongated + 12 G_charged_in_tRNA_Gly_GGU_elongated + H_charged_in_tRNA_His_CAC_elongated + 5 H_charged_in_tRNA_His_CAU_elongated + 4 I_charged_in_tRNA_Ile_AUA_elongated + 6 I_charged_in_tRNA_Ile_AUC_elongated + 33 I_charged_in_tRNA_Ile_AUU_elongated + 14 K_charged_in_tRNA_Lys_AAA_elongated + 3 K_charged_in_tRNA_Lys_AAG_elongated + 5 L_charged_in_tRNA_Leu_CUA_elongated + 2 L_charged_in_tRNA_Leu_CUG_elongated + 9 L_charged_in_tRNA_Leu_CUU_elongated + 29 L_charged_in_tRNA_Leu_UUA_elongated + 12 L_charged_in_tRNA_Leu_UUG_elongated + 18 charged_in_tRNA_Met_AUG_elongated + 3 N_charged_in_tRNA_Asn_AAC_elongated + 21 N_charged_in_tRNA_Asn_AAU_elongated + 18 P_charged_in_tRNA_Pro_CCA_elongated + P_charged_in_tRNA_Pro_CCC_elongated + 2 P_charged_in_tRNA_Pro_CCG_elongated + 10 P_charged_in_tRNA_Pro_CCU_elongated + 8 Q_charged_in_tRNA_Gln_CAA_elongated + Q_charged_in_tRNA_Gln_CAG_elongated + 3 R_charged_in_tRNA_Arg_AGA_elongated + R_charged_in_tRNA_Arg_CGC_elongated + 2 R_charged_in_tRNA_Arg_CGU_elongated + 2 S_charged_in_tRNA_Ser_AGC_elongated + 8 S_charged_in_tRNA_Ser_AGU_elongated + 12 S_charged_in_tRNA_Ser_UCA_elongated + S_charged_in_tRNA_Ser_UCC_elongated + S_charged_in_tRNA_Ser_UCG_elongated + 4 S_charged_in_tRNA_Ser_UCU_elongated + 7 T_charged_in_tRNA_Thr_ACA_elongated + 4 T_charged_in_tRNA_Thr_ACC_elongated + 7 T_charged_in_tRNA_Thr_ACG_elongated + 6 T_charged_in_tRNA_Thr_ACU_elongated + 11 V_charged_in_tRNA_Val_GUA_elongated + 3 V_charged_in_tRNA_Val_GUC_elongated + 8 V_charged_in_tRNA_Val_GUG_elongated + 14 V_charged_in_tRNA_Val_GUU_elongated + 6 W_charged_in_tRNA_Trp_UGG_elongated + 5 Y_charged_in_tRNA_Tyr_UAC_elongated + 13 Y_charged_in_tRNA_Tyr_UAU_elongated + TU1G1R_1224_llmg_0963_initiated => 450 H2O + TU1G1R_1224_llmg_0963_elongated | cytosol | - | ribosome_70S_c | -
R_translation_termination_TU1G1R_1224_llmg_0963 | H2O + GTP C10H12N5O14P3 + TU1G1R_1224_llmg_0963_elongated => H+ + Phosphate + GDP C10H12N5O11P2 + llmg_0963_nascent | cytosol | - | RFRrf_UGA_Enzyme_c | -
R_translation_elongation_TU1G1R_1226_llmg_0964 | 6 A_charged_in_tRNA_Ala_GCA_elongated + 3 A_charged_in_tRNA_Ala_GCC_elongated + 2 A_charged_in_tRNA_Ala_GCG_elongated + 4 A_charged_in_tRNA_Ala_GCU_elongated + C_charged_in_tRNA_Cys_UGU_elongated + 2 D_charged_in_tRNA_Asp_GAC_elongated + 15 D_charged_in_tRNA_Asp_GAU_elongated + 15 E_charged_in_tRNA_Glu_GAA_elongated + 5 E_charged_in_tRNA_Glu_GAG_elongated + 4 F_charged_in_tRNA_Phe_UUC_elongated + 12 F_charged_in_tRNA_Phe_UUU_elongated + 3 G_charged_in_tRNA_Gly_GGA_elongated + G_charged_in_tRNA_Gly_GGC_elongated + 3 G_charged_in_tRNA_Gly_GGG_elongated + 10 G_charged_in_tRNA_Gly_GGU_elongated + H_charged_in_tRNA_His_CAC_elongated + 3 H_charged_in_tRNA_His_CAU_elongated + I_charged_in_tRNA_Ile_AUA_elongated + 7 I_charged_in_tRNA_Ile_AUC_elongated + 12 I_charged_in_tRNA_Ile_AUU_elongated + 17 K_charged_in_tRNA_Lys_AAA_elongated + 5 K_charged_in_tRNA_Lys_AAG_elongated + L_charged_in_tRNA_Leu_CUA_elongated + L_charged_in_tRNA_Leu_CUC_elongated + L_charged_in_tRNA_Leu_CUG_elongated + 6 L_charged_in_tRNA_Leu_CUU_elongated + 6 L_charged_in_tRNA_Leu_UUA_elongated + 8 L_charged_in_tRNA_Leu_UUG_elongated + 8 charged_in_tRNA_Met_AUG_elongated + 3 N_charged_in_tRNA_Asn_AAC_elongated + 15 N_charged_in_tRNA_Asn_AAU_elongated + 7 P_charged_in_tRNA_Pro_CCA_elongated + 4 P_charged_in_tRNA_Pro_CCU_elongated + 13 Q_charged_in_tRNA_Gln_CAA_elongated + 4 Q_charged_in_tRNA_Gln_CAG_elongated + R_charged_in_tRNA_Arg_AGA_elongated + 2 R_charged_in_tRNA_Arg_CGA_elongated + 7 R_charged_in_tRNA_Arg_CGU_elongated + S_charged_in_tRNA_Ser_AGC_elongated + S_charged_in_tRNA_Ser_AGU_elongated + 3 S_charged_in_tRNA_Ser_UCA_elongated + 4 S_charged_in_tRNA_Ser_UCU_elongated + 6 T_charged_in_tRNA_Thr_ACA_elongated + T_charged_in_tRNA_Thr_ACC_elongated + 2 T_charged_in_tRNA_Thr_ACG_elongated + 4 T_charged_in_tRNA_Thr_ACU_elongated + 3 V_charged_in_tRNA_Val_GUA_elongated + 5 V_charged_in_tRNA_Val_GUC_elongated + V_charged_in_tRNA_Val_GUG_elongated + 7 V_charged_in_tRNA_Val_GUU_elongated + 6 W_charged_in_tRNA_Trp_UGG_elongated + 3 Y_charged_in_tRNA_Tyr_UAC_elongated + 12 Y_charged_in_tRNA_Tyr_UAU_elongated + TU1G1R_1226_llmg_0964_initiated => 278 H2O + TU1G1R_1226_llmg_0964_elongated | cytosol | - | ribosome_70S_c | -
R_translation_termination_TU1G1R_1226_llmg_0964 | H2O + GTP C10H12N5O14P3 + TU1G1R_1226_llmg_0964_elongated => H+ + Phosphate + GDP C10H12N5O11P2 + llmg_0964_nascent | cytosol | - | RFRrf_UAA_UAG_Enzyme_c | -
R_translation_elongation_TU1G1R_1232_llmg_0970 | 2 A_charged_in_tRNA_Ala_GCA_elongated + A_charged_in_tRNA_Ala_GCC_elongated + 6 A_charged_in_tRNA_Ala_GCU_elongated + D_charged_in_tRNA_Asp_GAC_elongated + D_charged_in_tRNA_Asp_GAU_elongated + 13 E_charged_in_tRNA_Glu_GAA_elongated + 7 F_charged_in_tRNA_Phe_UUU_elongated + 7 G_charged_in_tRNA_Gly_GGA_elongated + G_charged_in_tRNA_Gly_GGU_elongated + 4 H_charged_in_tRNA_His_CAU_elongated + I_charged_in_tRNA_Ile_AUA_elongated + 9 I_charged_in_tRNA_Ile_AUU_elongated + 6 K_charged_in_tRNA_Lys_AAA_elongated + 2 K_charged_in_tRNA_Lys_AAG_elongated + L_charged_in_tRNA_Leu_CUG_elongated + 3 L_charged_in_tRNA_Leu_CUU_elongated + 2 L_charged_in_tRNA_Leu_UUA_elongated + L_charged_in_tRNA_Leu_UUG_elongated + charged_in_tRNA_Met_AUG_elongated + 5 N_charged_in_tRNA_Asn_AAU_elongated + 2 P_charged_in_tRNA_Pro_CCA_elongated + 4 Q_charged_in_tRNA_Gln_CAA_elongated + 2 R_charged_in_tRNA_Arg_CGU_elongated + S_charged_in_tRNA_Ser_AGC_elongated + 3 S_charged_in_tRNA_Ser_AGU_elongated + 3 S_charged_in_tRNA_Ser_UCA_elongated + 2 T_charged_in_tRNA_Thr_ACC_elongated + 3 T_charged_in_tRNA_Thr_ACG_elongated + T_charged_in_tRNA_Thr_ACU_elongated + 2 V_charged_in_tRNA_Val_GUC_elongated + V_charged_in_tRNA_Val_GUG_elongated + 4 W_charged_in_tRNA_Trp_UGG_elongated + Y_charged_in_tRNA_Tyr_UAU_elongated + TU1G1R_1232_llmg_0970_initiated => 103 H2O + TU1G1R_1232_llmg_0970_elongated | cytosol | - | ribosome_70S_c | -
R_translation_termination_TU1G1R_1232_llmg_0970 | H2O + GTP C10H12N5O14P3 + TU1G1R_1232_llmg_0970_elongated => H+ + Phosphate + GDP C10H12N5O11P2 + llmg_0970_nascent | cytosol | - | RFRrf_UAA_UAG_Enzyme_c | -
R_Activate_A_charged_in_tRNA_Ala_GCC | H2O + A_charged_in_tRNA_Ala_GCC + GTP C10H12N5O14P3 => H+ + Phosphate + GDP C10H12N5O11P2 + A_charged_in_tRNA_Ala_GCC_activated | cytosol | - | EF_Tu_EF_Ts_Complex_Enzyme_c | -
R_Elongate_A_charged_in_tRNA_Ala_GCC | H2O + GTP C10H12N5O14P3 + A_charged_in_tRNA_Ala_GCC_activated => H+ + Phosphate + GDP C10H12N5O11P2 + A_charged_in_tRNA_Ala_GCC_elongated | cytosol | - | EF_G_Enzyme_c | -
R_translation_elongation_TU1G1R_1110_llmg_0879 | 9 A_charged_in_tRNA_Ala_GCC_elongated + A_charged_in_tRNA_Ala_GCU_elongated + C_charged_in_tRNA_Cys_UGU_elongated + 2 D_charged_in_tRNA_Asp_GAC_elongated + 8 D_charged_in_tRNA_Asp_GAU_elongated + 11 E_charged_in_tRNA_Glu_GAA_elongated + 4 E_charged_in_tRNA_Glu_GAG_elongated + 3 F_charged_in_tRNA_Phe_UUC_elongated + 6 F_charged_in_tRNA_Phe_UUU_elongated + 2 G_charged_in_tRNA_Gly_GGA_elongated + 2 G_charged_in_tRNA_Gly_GGC_elongated + 2 G_charged_in_tRNA_Gly_GGG_elongated + 5 G_charged_in_tRNA_Gly_GGU_elongated + H_charged_in_tRNA_His_CAC_elongated + 6 H_charged_in_tRNA_His_CAU_elongated + 3 I_charged_in_tRNA_Ile_AUC_elongated + 17 I_charged_in_tRNA_Ile_AUU_elongated + 13 K_charged_in_tRNA_Lys_AAA_elongated + 2 K_charged_in_tRNA_Lys_AAG_elongated + 3 L_charged_in_tRNA_Leu_CUA_elongated + 3 L_charged_in_tRNA_Leu_CUU_elongated + 6 L_charged_in_tRNA_Leu_UUA_elongated + L_charged_in_tRNA_Leu_UUG_elongated + 6 charged_in_tRNA_Met_AUG_elongated + 3 N_charged_in_tRNA_Asn_AAC_elongated + 6 N_charged_in_tRNA_Asn_AAU_elongated + P_charged_in_tRNA_Pro_CCC_elongated + P_charged_in_tRNA_Pro_CCU_elongated + 3 Q_charged_in_tRNA_Gln_CAA_elongated + Q_charged_in_tRNA_Gln_CAG_elongated + 4 R_charged_in_tRNA_Arg_AGA_elongated + 2 R_charged_in_tRNA_Arg_CGA_elongated + 2 R_charged_in_tRNA_Arg_CGU_elongated + 2 S_charged_in_tRNA_Ser_AGU_elongated + 2 S_charged_in_tRNA_Ser_UCA_elongated + S_charged_in_tRNA_Ser_UCC_elongated + S_charged_in_tRNA_Ser_UCU_elongated + 6 T_charged_in_tRNA_Thr_ACA_elongated + 3 T_charged_in_tRNA_Thr_ACC_elongated + 3 T_charged_in_tRNA_Thr_ACG_elongated + 2 T_charged_in_tRNA_Thr_ACU_elongated + V_charged_in_tRNA_Val_GUA_elongated + 2 V_charged_in_tRNA_Val_GUG_elongated + 4 V_charged_in_tRNA_Val_GUU_elongated + 2 W_charged_in_tRNA_Trp_UGG_elongated + Y_charged_in_tRNA_Tyr_UAC_elongated + 9 Y_charged_in_tRNA_Tyr_UAU_elongated + TU1G1R_1110_llmg_0879_initiated => 179 H2O + TU1G1R_1110_llmg_0879_elongated | cytosol | - | ribosome_70S_c | -
R_translation_termination_TU1G1R_1110_llmg_0879 | H2O + GTP C10H12N5O14P3 + TU1G1R_1110_llmg_0879_elongated => H+ + Phosphate + GDP C10H12N5O11P2 + llmg_0879_nascent | cytosol | - | RFRrf_UAA_UAG_Enzyme_c | -
R_translation_elongation_TU1G1R_1234_llmg_0973 | A_charged_in_tRNA_Ala_GCA_elongated + 2 A_charged_in_tRNA_Ala_GCC_elongated + 2 A_charged_in_tRNA_Ala_GCG_elongated + 8 A_charged_in_tRNA_Ala_GCU_elongated + C_charged_in_tRNA_Cys_UGU_elongated + 6 D_charged_in_tRNA_Asp_GAC_elongated + 11 D_charged_in_tRNA_Asp_GAU_elongated + 24 E_charged_in_tRNA_Glu_GAA_elongated + E_charged_in_tRNA_Glu_GAG_elongated + 3 F_charged_in_tRNA_Phe_UUC_elongated + 9 F_charged_in_tRNA_Phe_UUU_elongated + 5 G_charged_in_tRNA_Gly_GGA_elongated + G_charged_in_tRNA_Gly_GGC_elongated + 3 G_charged_in_tRNA_Gly_GGG_elongated + 4 G_charged_in_tRNA_Gly_GGU_elongated + H_charged_in_tRNA_His_CAC_elongated + 2 H_charged_in_tRNA_His_CAU_elongated + 2 I_charged_in_tRNA_Ile_AUA_elongated + 2 I_charged_in_tRNA_Ile_AUC_elongated + 16 I_charged_in_tRNA_Ile_AUU_elongated + 22 K_charged_in_tRNA_Lys_AAA_elongated + 4 K_charged_in_tRNA_Lys_AAG_elongated + 3 L_charged_in_tRNA_Leu_CUA_elongated + 3 L_charged_in_tRNA_Leu_CUG_elongated + 7 L_charged_in_tRNA_Leu_CUU_elongated + 7 L_charged_in_tRNA_Leu_UUA_elongated + 9 L_charged_in_tRNA_Leu_UUG_elongated + charged_in_tRNA_Met_AUG_elongated + N_charged_in_tRNA_Asn_AAC_elongated + 11 N_charged_in_tRNA_Asn_AAU_elongated + 2 P_charged_in_tRNA_Pro_CCA_elongated + 2 P_charged_in_tRNA_Pro_CCU_elongated + 5 Q_charged_in_tRNA_Gln_CAA_elongated + R_charged_in_tRNA_Arg_AGG_elongated + 2 R_charged_in_tRNA_Arg_CGA_elongated + 5 R_charged_in_tRNA_Arg_CGU_elongated + 2 S_charged_in_tRNA_Ser_AGU_elongated + 5 S_charged_in_tRNA_Ser_UCA_elongated + 3 S_charged_in_tRNA_Ser_UCU_elongated + 4 T_charged_in_tRNA_Thr_ACA_elongated + T_charged_in_tRNA_Thr_ACC_elongated + 2 T_charged_in_tRNA_Thr_ACG_elongated + 7 T_charged_in_tRNA_Thr_ACU_elongated + V_charged_in_tRNA_Val_GUA_elongated + 2 V_charged_in_tRNA_Val_GUC_elongated + V_charged_in_tRNA_Val_GUG_elongated + 9 V_charged_in_tRNA_Val_GUU_elongated + 3 W_charged_in_tRNA_Trp_UGG_elongated + 6 Y_charged_in_tRNA_Tyr_UAU_elongated + TU1G1R_1234_llmg_0973_initiated => 235 H2O + TU1G1R_1234_llmg_0973_elongated | cytosol | - | ribosome_70S_c | -
R_translation_termination_TU1G1R_1234_llmg_0973 | H2O + GTP C10H12N5O14P3 + TU1G1R_1234_llmg_0973_elongated => H+ + Phosphate + GDP C10H12N5O11P2 + llmg_0973_nascent | cytosol | - | RFRrf_UAA_UAG_Enzyme_c | -
R_translation_elongation_TU1G1R_1234_llmg_0974 | 2 A_charged_in_tRNA_Ala_GCA_elongated + 3 A_charged_in_tRNA_Ala_GCC_elongated + 3 A_charged_in_tRNA_Ala_GCG_elongated + 4 A_charged_in_tRNA_Ala_GCU_elongated + D_charged_in_tRNA_Asp_GAC_elongated + 4 D_charged_in_tRNA_Asp_GAU_elongated + 9 E_charged_in_tRNA_Glu_GAA_elongated + E_charged_in_tRNA_Glu_GAG_elongated + F_charged_in_tRNA_Phe_UUC_elongated + 3 F_charged_in_tRNA_Phe_UUU_elongated + G_charged_in_tRNA_Gly_GGA_elongated + 2 G_charged_in_tRNA_Gly_GGU_elongated + H_charged_in_tRNA_His_CAU_elongated + 4 I_charged_in_tRNA_Ile_AUU_elongated + 9 K_charged_in_tRNA_Lys_AAA_elongated + K_charged_in_tRNA_Lys_AAG_elongated + L_charged_in_tRNA_Leu_CUC_elongated + L_charged_in_tRNA_Leu_CUU_elongated + 4 L_charged_in_tRNA_Leu_UUG_elongated + 2 charged_in_tRNA_Met_AUG_elongated + 4 N_charged_in_tRNA_Asn_AAU_elongated + P_charged_in_tRNA_Pro_CCA_elongated + P_charged_in_tRNA_Pro_CCU_elongated + 4 Q_charged_in_tRNA_Gln_CAA_elongated + R_charged_in_tRNA_Arg_CGU_elongated + S_charged_in_tRNA_Ser_AGU_elongated + 2 S_charged_in_tRNA_Ser_UCA_elongated + T_charged_in_tRNA_Thr_ACA_elongated + T_charged_in_tRNA_Thr_ACC_elongated + 3 T_charged_in_tRNA_Thr_ACU_elongated + V_charged_in_tRNA_Val_GUA_elongated + V_charged_in_tRNA_Val_GUC_elongated + V_charged_in_tRNA_Val_GUG_elongated + 4 V_charged_in_tRNA_Val_GUU_elongated + 3 Y_charged_in_tRNA_Tyr_UAC_elongated + Y_charged_in_tRNA_Tyr_UAU_elongated + TU1G1R_1234_llmg_0974_initiated => 87 H2O + TU1G1R_1234_llmg_0974_elongated | cytosol | - | ribosome_70S_c | -
R_translation_termination_TU1G1R_1234_llmg_0974 | H2O + GTP C10H12N5O14P3 + TU1G1R_1234_llmg_0974_elongated => H+ + Phosphate + GDP C10H12N5O11P2 + llmg_0974_nascent | cytosol | - | RFRrf_UGA_Enzyme_c | -
R_translation_elongation_TU1G1R_1234_llmg_0975 | 7 A_charged_in_tRNA_Ala_GCA_elongated + 3 A_charged_in_tRNA_Ala_GCC_elongated + A_charged_in_tRNA_Ala_GCG_elongated + 9 A_charged_in_tRNA_Ala_GCU_elongated + C_charged_in_tRNA_Cys_UGC_elongated + 2 C_charged_in_tRNA_Cys_UGU_elongated + 3 D_charged_in_tRNA_Asp_GAC_elongated + 7 D_charged_in_tRNA_Asp_GAU_elongated + 15 E_charged_in_tRNA_Glu_GAA_elongated + 4 E_charged_in_tRNA_Glu_GAG_elongated + F_charged_in_tRNA_Phe_UUC_elongated + 13 F_charged_in_tRNA_Phe_UUU_elongated + 8 G_charged_in_tRNA_Gly_GGA_elongated + 4 G_charged_in_tRNA_Gly_GGC_elongated + 5 G_charged_in_tRNA_Gly_GGG_elongated + 7 G_charged_in_tRNA_Gly_GGU_elongated + H_charged_in_tRNA_His_CAC_elongated + 2 H_charged_in_tRNA_His_CAU_elongated + 4 I_charged_in_tRNA_Ile_AUC_elongated + 10 I_charged_in_tRNA_Ile_AUU_elongated + 12 K_charged_in_tRNA_Lys_AAA_elongated + 2 K_charged_in_tRNA_Lys_AAG_elongated + L_charged_in_tRNA_Leu_CUA_elongated + 8 L_charged_in_tRNA_Leu_CUU_elongated + 3 L_charged_in_tRNA_Leu_UUA_elongated + 10 L_charged_in_tRNA_Leu_UUG_elongated + 6 charged_in_tRNA_Met_AUG_elongated + N_charged_in_tRNA_Asn_AAC_elongated + 15 N_charged_in_tRNA_Asn_AAU_elongated + 2 P_charged_in_tRNA_Pro_CCA_elongated + P_charged_in_tRNA_Pro_CCC_elongated + 6 P_charged_in_tRNA_Pro_CCU_elongated + 6 Q_charged_in_tRNA_Gln_CAA_elongated + R_charged_in_tRNA_Arg_AGA_elongated + 2 R_charged_in_tRNA_Arg_CGC_elongated + 3 R_charged_in_tRNA_Arg_CGU_elongated + S_charged_in_tRNA_Ser_AGU_elongated + 4 S_charged_in_tRNA_Ser_UCA_elongated + S_charged_in_tRNA_Ser_UCC_elongated + 3 S_charged_in_tRNA_Ser_UCU_elongated + 2 T_charged_in_tRNA_Thr_ACG_elongated + 4 T_charged_in_tRNA_Thr_ACU_elongated + 4 V_charged_in_tRNA_Val_GUA_elongated + 4 V_charged_in_tRNA_Val_GUC_elongated + V_charged_in_tRNA_Val_GUG_elongated + 7 V_charged_in_tRNA_Val_GUU_elongated + 3 W_charged_in_tRNA_Trp_UGG_elongated + 5 Y_charged_in_tRNA_Tyr_UAU_elongated + TU1G1R_1234_llmg_0975_initiated => 225 H2O + TU1G1R_1234_llmg_0975_elongated | cytosol | - | ribosome_70S_c | -
R_translation_termination_TU1G1R_1234_llmg_0975 | H2O + GTP C10H12N5O14P3 + TU1G1R_1234_llmg_0975_elongated => H+ + Phosphate + GDP C10H12N5O11P2 + llmg_0975_nascent | cytosol | - | RFRrf_UAA_UAG_Enzyme_c | -
R_translation_elongation_TU1G1R_1234_llmg_0976 | 13 A_charged_in_tRNA_Ala_GCA_elongated + 12 A_charged_in_tRNA_Ala_GCC_elongated + 11 A_charged_in_tRNA_Ala_GCG_elongated + 25 A_charged_in_tRNA_Ala_GCU_elongated + 2 C_charged_in_tRNA_Cys_UGC_elongated + 8 C_charged_in_tRNA_Cys_UGU_elongated + 14 D_charged_in_tRNA_Asp_GAC_elongated + 30 D_charged_in_tRNA_Asp_GAU_elongated + 49 E_charged_in_tRNA_Glu_GAA_elongated + 11 E_charged_in_tRNA_Glu_GAG_elongated + 4 F_charged_in_tRNA_Phe_UUC_elongated + 21 F_charged_in_tRNA_Phe_UUU_elongated + 24 G_charged_in_tRNA_Gly_GGA_elongated + 14 G_charged_in_tRNA_Gly_GGC_elongated + 10 G_charged_in_tRNA_Gly_GGG_elongated + 23 G_charged_in_tRNA_Gly_GGU_elongated + H_charged_in_tRNA_His_CAC_elongated + 11 H_charged_in_tRNA_His_CAU_elongated + 4 I_charged_in_tRNA_Ile_AUC_elongated + 51 I_charged_in_tRNA_Ile_AUU_elongated + 40 K_charged_in_tRNA_Lys_AAA_elongated + 3 K_charged_in_tRNA_Lys_AAG_elongated + 3 L_charged_in_tRNA_Leu_CUA_elongated + 2 L_charged_in_tRNA_Leu_CUC_elongated + 2 L_charged_in_tRNA_Leu_CUG_elongated + 16 L_charged_in_tRNA_Leu_CUU_elongated + 16 L_charged_in_tRNA_Leu_UUA_elongated + 22 L_charged_in_tRNA_Leu_UUG_elongated + 20 charged_in_tRNA_Met_AUG_elongated + 8 N_charged_in_tRNA_Asn_AAC_elongated + 21 N_charged_in_tRNA_Asn_AAU_elongated + 15 P_charged_in_tRNA_Pro_CCA_elongated + 5 P_charged_in_tRNA_Pro_CCG_elongated + 10 P_charged_in_tRNA_Pro_CCU_elongated + 22 Q_charged_in_tRNA_Gln_CAA_elongated + 2 Q_charged_in_tRNA_Gln_CAG_elongated + R_charged_in_tRNA_Arg_CGA_elongated + 3 R_charged_in_tRNA_Arg_CGC_elongated + 16 R_charged_in_tRNA_Arg_CGU_elongated + 7 S_charged_in_tRNA_Ser_AGC_elongated + 5 S_charged_in_tRNA_Ser_AGU_elongated + 24 S_charged_in_tRNA_Ser_UCA_elongated + S_charged_in_tRNA_Ser_UCC_elongated + 3 S_charged_in_tRNA_Ser_UCG_elongated + 14 S_charged_in_tRNA_Ser_UCU_elongated + 12 T_charged_in_tRNA_Thr_ACA_elongated + 4 T_charged_in_tRNA_Thr_ACC_elongated + 10 T_charged_in_tRNA_Thr_ACG_elongated + 15 T_charged_in_tRNA_Thr_ACU_elongated + 4 V_charged_in_tRNA_Val_GUA_elongated + 12 V_charged_in_tRNA_Val_GUC_elongated + 13 V_charged_in_tRNA_Val_GUG_elongated + 24 V_charged_in_tRNA_Val_GUU_elongated + 3 W_charged_in_tRNA_Trp_UGG_elongated + 8 Y_charged_in_tRNA_Tyr_UAC_elongated + 14 Y_charged_in_tRNA_Tyr_UAU_elongated + TU1G1R_1234_llmg_0976_initiated => 738 H2O + TU1G1R_1234_llmg_0976_elongated | cytosol | - | ribosome_70S_c | -
R_translation_termination_TU1G1R_1234_llmg_0976 | H2O + GTP C10H12N5O14P3 + TU1G1R_1234_llmg_0976_elongated => H+ + Phosphate + GDP C10H12N5O11P2 + llmg_0976_nascent | cytosol | - | RFRrf_UGA_Enzyme_c | -
R_translation_elongation_TU1G1R_1234_llmg_0977 | 12 A_charged_in_tRNA_Ala_GCA_elongated + 14 A_charged_in_tRNA_Ala_GCC_elongated + 5 A_charged_in_tRNA_Ala_GCG_elongated + 14 A_charged_in_tRNA_Ala_GCU_elongated + 2 C_charged_in_tRNA_Cys_UGC_elongated + 4 C_charged_in_tRNA_Cys_UGU_elongated + 15 D_charged_in_tRNA_Asp_GAC_elongated + 13 D_charged_in_tRNA_Asp_GAU_elongated + 33 E_charged_in_tRNA_Glu_GAA_elongated + 3 E_charged_in_tRNA_Glu_GAG_elongated + 5 F_charged_in_tRNA_Phe_UUC_elongated + 12 F_charged_in_tRNA_Phe_UUU_elongated + 13 G_charged_in_tRNA_Gly_GGA_elongated + 14 G_charged_in_tRNA_Gly_GGC_elongated + 3 G_charged_in_tRNA_Gly_GGG_elongated + 13 G_charged_in_tRNA_Gly_GGU_elongated + 6 H_charged_in_tRNA_His_CAC_elongated + 10 H_charged_in_tRNA_His_CAU_elongated + I_charged_in_tRNA_Ile_AUA_elongated + 12 I_charged_in_tRNA_Ile_AUC_elongated + 21 I_charged_in_tRNA_Ile_AUU_elongated + 17 K_charged_in_tRNA_Lys_AAA_elongated + 2 K_charged_in_tRNA_Lys_AAG_elongated + L_charged_in_tRNA_Leu_CUA_elongated + 9 L_charged_in_tRNA_Leu_CUC_elongated + 5 L_charged_in_tRNA_Leu_CUG_elongated + 14 L_charged_in_tRNA_Leu_CUU_elongated + 4 L_charged_in_tRNA_Leu_UUA_elongated + 10 L_charged_in_tRNA_Leu_UUG_elongated + 9 charged_in_tRNA_Met_AUG_elongated + 5 N_charged_in_tRNA_Asn_AAC_elongated + 19 N_charged_in_tRNA_Asn_AAU_elongated + 4 P_charged_in_tRNA_Pro_CCA_elongated + 2 P_charged_in_tRNA_Pro_CCC_elongated + 2 P_charged_in_tRNA_Pro_CCG_elongated + 6 P_charged_in_tRNA_Pro_CCU_elongated + 13 Q_charged_in_tRNA_Gln_CAA_elongated + 3 Q_charged_in_tRNA_Gln_CAG_elongated + 4 R_charged_in_tRNA_Arg_AGA_elongated + R_charged_in_tRNA_Arg_CGA_elongated + 7 R_charged_in_tRNA_Arg_CGC_elongated + 2 R_charged_in_tRNA_Arg_CGG_elongated + 12 R_charged_in_tRNA_Arg_CGU_elongated + 6 S_charged_in_tRNA_Ser_AGC_elongated + 6 S_charged_in_tRNA_Ser_AGU_elongated + 13 S_charged_in_tRNA_Ser_UCA_elongated + S_charged_in_tRNA_Ser_UCC_elongated + 3 S_charged_in_tRNA_Ser_UCG_elongated + 4 S_charged_in_tRNA_Ser_UCU_elongated + 5 T_charged_in_tRNA_Thr_ACA_elongated + 5 T_charged_in_tRNA_Thr_ACC_elongated + 4 T_charged_in_tRNA_Thr_ACG_elongated + 11 T_charged_in_tRNA_Thr_ACU_elongated + V_charged_in_tRNA_Val_GUA_elongated + 12 V_charged_in_tRNA_Val_GUC_elongated + 5 V_charged_in_tRNA_Val_GUG_elongated + 12 V_charged_in_tRNA_Val_GUU_elongated + 3 W_charged_in_tRNA_Trp_UGG_elongated + 4 Y_charged_in_tRNA_Tyr_UAC_elongated + 12 Y_charged_in_tRNA_Tyr_UAU_elongated + TU1G1R_1234_llmg_0977_initiated => 483 H2O + TU1G1R_1234_llmg_0977_elongated | cytosol | - | ribosome_70S_c | -
R_translation_termination_TU1G1R_1234_llmg_0977 | H2O + GTP C10H12N5O14P3 + TU1G1R_1234_llmg_0977_elongated => H+ + Phosphate + GDP C10H12N5O11P2 + llmg_0977_nascent | cytosol | - | RFRrf_UAA_UAG_Enzyme_c | -
R_translation_elongation_TU1G1R_1248_llmg_0986 | 24 A_charged_in_tRNA_Ala_GCA_elongated + 13 A_charged_in_tRNA_Ala_GCC_elongated + 12 A_charged_in_tRNA_Ala_GCG_elongated + 19 A_charged_in_tRNA_Ala_GCU_elongated + 16 D_charged_in_tRNA_Asp_GAC_elongated + 36 D_charged_in_tRNA_Asp_GAU_elongated + 95 E_charged_in_tRNA_Glu_GAA_elongated + 5 E_charged_in_tRNA_Glu_GAG_elongated + 9 F_charged_in_tRNA_Phe_UUC_elongated + 13 F_charged_in_tRNA_Phe_UUU_elongated + 18 G_charged_in_tRNA_Gly_GGA_elongated + 5 G_charged_in_tRNA_Gly_GGC_elongated + 7 G_charged_in_tRNA_Gly_GGG_elongated + 24 G_charged_in_tRNA_Gly_GGU_elongated + 4 H_charged_in_tRNA_His_CAC_elongated + 14 H_charged_in_tRNA_His_CAU_elongated + 2 I_charged_in_tRNA_Ile_AUA_elongated + 14 I_charged_in_tRNA_Ile_AUC_elongated + 52 I_charged_in_tRNA_Ile_AUU_elongated + 59 K_charged_in_tRNA_Lys_AAA_elongated + 6 K_charged_in_tRNA_Lys_AAG_elongated + 7 L_charged_in_tRNA_Leu_CUA_elongated + 13 L_charged_in_tRNA_Leu_CUC_elongated + 3 L_charged_in_tRNA_Leu_CUG_elongated + 28 L_charged_in_tRNA_Leu_CUU_elongated + 18 L_charged_in_tRNA_Leu_UUA_elongated + 26 L_charged_in_tRNA_Leu_UUG_elongated + 17 charged_in_tRNA_Met_AUG_elongated + 9 N_charged_in_tRNA_Asn_AAC_elongated + 29 N_charged_in_tRNA_Asn_AAU_elongated + 18 P_charged_in_tRNA_Pro_CCA_elongated + 2 P_charged_in_tRNA_Pro_CCC_elongated + 9 P_charged_in_tRNA_Pro_CCU_elongated + 33 Q_charged_in_tRNA_Gln_CAA_elongated + 2 R_charged_in_tRNA_Arg_AGA_elongated + 2 R_charged_in_tRNA_Arg_AGG_elongated + 3 R_charged_in_tRNA_Arg_CGA_elongated + 5 R_charged_in_tRNA_Arg_CGC_elongated + 5 R_charged_in_tRNA_Arg_CGG_elongated + 29 R_charged_in_tRNA_Arg_CGU_elongated + 2 S_charged_in_tRNA_Ser_AGC_elongated + 7 S_charged_in_tRNA_Ser_AGU_elongated + 16 S_charged_in_tRNA_Ser_UCA_elongated + 3 S_charged_in_tRNA_Ser_UCG_elongated + 8 S_charged_in_tRNA_Ser_UCU_elongated + 17 T_charged_in_tRNA_Thr_ACA_elongated + 13 T_charged_in_tRNA_Thr_ACC_elongated + 4 T_charged_in_tRNA_Thr_ACG_elongated + 9 T_charged_in_tRNA_Thr_ACU_elongated + 8 V_charged_in_tRNA_Val_GUA_elongated + 15 V_charged_in_tRNA_Val_GUC_elongated + 10 V_charged_in_tRNA_Val_GUG_elongated + 27 V_charged_in_tRNA_Val_GUU_elongated + 3 W_charged_in_tRNA_Trp_UGG_elongated + 5 Y_charged_in_tRNA_Tyr_UAC_elongated + 14 Y_charged_in_tRNA_Tyr_UAU_elongated + TU1G1R_1248_llmg_0986_initiated => 866 H2O + TU1G1R_1248_llmg_0986_elongated | cytosol | - | ribosome_70S_c | -
R_translation_termination_TU1G1R_1248_llmg_0986 | H2O + GTP C10H12N5O14P3 + TU1G1R_1248_llmg_0986_elongated => H+ + Phosphate + GDP C10H12N5O11P2 + llmg_0986_nascent | cytosol | - | RFRrf_UAA_UAG_Enzyme_c | -
R_translation_elongation_TU1G1R_1250_llmg_0987 | 9 A_charged_in_tRNA_Ala_GCA_elongated + 3 A_charged_in_tRNA_Ala_GCC_elongated + 2 A_charged_in_tRNA_Ala_GCG_elongated + 20 A_charged_in_tRNA_Ala_GCU_elongated + 2 C_charged_in_tRNA_Cys_UGC_elongated + C_charged_in_tRNA_Cys_UGU_elongated + 5 D_charged_in_tRNA_Asp_GAC_elongated + 16 D_charged_in_tRNA_Asp_GAU_elongated + 21 E_charged_in_tRNA_Glu_GAA_elongated + 8 E_charged_in_tRNA_Glu_GAG_elongated + 5 F_charged_in_tRNA_Phe_UUC_elongated + 6 F_charged_in_tRNA_Phe_UUU_elongated + 13 G_charged_in_tRNA_Gly_GGA_elongated + 2 G_charged_in_tRNA_Gly_GGC_elongated + 10 G_charged_in_tRNA_Gly_GGG_elongated + 12 G_charged_in_tRNA_Gly_GGU_elongated + 2 H_charged_in_tRNA_His_CAC_elongated + 4 H_charged_in_tRNA_His_CAU_elongated + I_charged_in_tRNA_Ile_AUA_elongated + 3 I_charged_in_tRNA_Ile_AUC_elongated + 22 I_charged_in_tRNA_Ile_AUU_elongated + 17 K_charged_in_tRNA_Lys_AAA_elongated + 7 K_charged_in_tRNA_Lys_AAG_elongated + 2 L_charged_in_tRNA_Leu_CUC_elongated + 3 L_charged_in_tRNA_Leu_CUG_elongated + 7 L_charged_in_tRNA_Leu_CUU_elongated + 6 L_charged_in_tRNA_Leu_UUA_elongated + 16 L_charged_in_tRNA_Leu_UUG_elongated + 9 charged_in_tRNA_Met_AUG_elongated + 12 N_charged_in_tRNA_Asn_AAU_elongated + 3 P_charged_in_tRNA_Pro_CCA_elongated + P_charged_in_tRNA_Pro_CCC_elongated + 2 P_charged_in_tRNA_Pro_CCG_elongated + 5 P_charged_in_tRNA_Pro_CCU_elongated + 7 Q_charged_in_tRNA_Gln_CAA_elongated + R_charged_in_tRNA_Arg_AGA_elongated + 2 R_charged_in_tRNA_Arg_CGA_elongated + R_charged_in_tRNA_Arg_CGG_elongated + 2 R_charged_in_tRNA_Arg_CGU_elongated + S_charged_in_tRNA_Ser_AGC_elongated + 2 S_charged_in_tRNA_Ser_AGU_elongated + 5 S_charged_in_tRNA_Ser_UCA_elongated + 9 S_charged_in_tRNA_Ser_UCU_elongated + 3 T_charged_in_tRNA_Thr_ACA_elongated + 2 T_charged_in_tRNA_Thr_ACC_elongated + 2 T_charged_in_tRNA_Thr_ACG_elongated + 3 T_charged_in_tRNA_Thr_ACU_elongated + 6 V_charged_in_tRNA_Val_GUA_elongated + 4 V_charged_in_tRNA_Val_GUC_elongated + 8 V_charged_in_tRNA_Val_GUG_elongated + 11 V_charged_in_tRNA_Val_GUU_elongated + W_charged_in_tRNA_Trp_UGG_elongated + Y_charged_in_tRNA_Tyr_UAC_elongated + 9 Y_charged_in_tRNA_Tyr_UAU_elongated + TU1G1R_1250_llmg_0987_initiated => 337 H2O + TU1G1R_1250_llmg_0987_elongated | cytosol | - | ribosome_70S_c | -
R_translation_termination_TU1G1R_1250_llmg_0987 | H2O + GTP C10H12N5O14P3 + TU1G1R_1250_llmg_0987_elongated => H+ + Phosphate + GDP C10H12N5O11P2 + llmg_0987_nascent | cytosol | - | RFRrf_UAA_UAG_Enzyme_c | -
R_translation_elongation_TU1G1R_1252_llmg_0989 | 3 A_charged_in_tRNA_Ala_GCA_elongated + 6 A_charged_in_tRNA_Ala_GCC_elongated + 6 A_charged_in_tRNA_Ala_GCG_elongated + 16 A_charged_in_tRNA_Ala_GCU_elongated + C_charged_in_tRNA_Cys_UGU_elongated + 6 D_charged_in_tRNA_Asp_GAC_elongated + 27 D_charged_in_tRNA_Asp_GAU_elongated + 30 E_charged_in_tRNA_Glu_GAA_elongated + 3 E_charged_in_tRNA_Glu_GAG_elongated + 7 F_charged_in_tRNA_Phe_UUC_elongated + 21 F_charged_in_tRNA_Phe_UUU_elongated + 13 G_charged_in_tRNA_Gly_GGA_elongated + 3 G_charged_in_tRNA_Gly_GGC_elongated + 7 G_charged_in_tRNA_Gly_GGG_elongated + 9 G_charged_in_tRNA_Gly_GGU_elongated + 3 H_charged_in_tRNA_His_CAC_elongated + 4 H_charged_in_tRNA_His_CAU_elongated + I_charged_in_tRNA_Ile_AUA_elongated + 9 I_charged_in_tRNA_Ile_AUC_elongated + 34 I_charged_in_tRNA_Ile_AUU_elongated + 29 K_charged_in_tRNA_Lys_AAA_elongated + 9 K_charged_in_tRNA_Lys_AAG_elongated + 5 L_charged_in_tRNA_Leu_CUA_elongated + 5 L_charged_in_tRNA_Leu_CUC_elongated + 7 L_charged_in_tRNA_Leu_CUG_elongated + 10 L_charged_in_tRNA_Leu_CUU_elongated + 20 L_charged_in_tRNA_Leu_UUA_elongated + 18 L_charged_in_tRNA_Leu_UUG_elongated + 14 charged_in_tRNA_Met_AUG_elongated + 2 N_charged_in_tRNA_Asn_AAC_elongated + 29 N_charged_in_tRNA_Asn_AAU_elongated + 4 P_charged_in_tRNA_Pro_CCA_elongated + P_charged_in_tRNA_Pro_CCC_elongated + P_charged_in_tRNA_Pro_CCG_elongated + 3 P_charged_in_tRNA_Pro_CCU_elongated + 11 Q_charged_in_tRNA_Gln_CAA_elongated + 6 Q_charged_in_tRNA_Gln_CAG_elongated + 3 R_charged_in_tRNA_Arg_AGA_elongated + R_charged_in_tRNA_Arg_AGG_elongated + 4 R_charged_in_tRNA_Arg_CGA_elongated + R_charged_in_tRNA_Arg_CGC_elongated + 3 R_charged_in_tRNA_Arg_CGG_elongated + 3 R_charged_in_tRNA_Arg_CGU_elongated + 4 S_charged_in_tRNA_Ser_AGC_elongated + 9 S_charged_in_tRNA_Ser_AGU_elongated + 8 S_charged_in_tRNA_Ser_UCA_elongated + S_charged_in_tRNA_Ser_UCC_elongated + 3 S_charged_in_tRNA_Ser_UCG_elongated + 8 S_charged_in_tRNA_Ser_UCU_elongated + 9 T_charged_in_tRNA_Thr_ACA_elongated + 2 T_charged_in_tRNA_Thr_ACC_elongated + 7 T_charged_in_tRNA_Thr_ACG_elongated + 10 T_charged_in_tRNA_Thr_ACU_elongated + 9 V_charged_in_tRNA_Val_GUA_elongated + 12 V_charged_in_tRNA_Val_GUC_elongated + 9 V_charged_in_tRNA_Val_GUG_elongated + 13 V_charged_in_tRNA_Val_GUU_elongated + 6 W_charged_in_tRNA_Trp_UGG_elongated + 3 Y_charged_in_tRNA_Tyr_UAC_elongated + 19 Y_charged_in_tRNA_Tyr_UAU_elongated + TU1G1R_1252_llmg_0989_initiated => 530 H2O + TU1G1R_1252_llmg_0989_elongated | cytosol | - | ribosome_70S_c | -
R_translation_termination_TU1G1R_1252_llmg_0989 | H2O + GTP C10H12N5O14P3 + TU1G1R_1252_llmg_0989_elongated => H+ + Phosphate + GDP C10H12N5O11P2 + llmg_0989_nascent | cytosol | - | RFRrf_UAA_UAG_Enzyme_c | -
R_translation_elongation_TU1G1R_1260_llmg_0993 | A_charged_in_tRNA_Ala_GCA_elongated + A_charged_in_tRNA_Ala_GCC_elongated + 6 A_charged_in_tRNA_Ala_GCU_elongated + 4 D_charged_in_tRNA_Asp_GAC_elongated + 11 D_charged_in_tRNA_Asp_GAU_elongated + 11 E_charged_in_tRNA_Glu_GAA_elongated + 4 E_charged_in_tRNA_Glu_GAG_elongated + F_charged_in_tRNA_Phe_UUC_elongated + 6 F_charged_in_tRNA_Phe_UUU_elongated + 8 G_charged_in_tRNA_Gly_GGA_elongated + 2 G_charged_in_tRNA_Gly_GGG_elongated + 4 G_charged_in_tRNA_Gly_GGU_elongated + 3 H_charged_in_tRNA_His_CAU_elongated + 6 I_charged_in_tRNA_Ile_AUC_elongated + 11 I_charged_in_tRNA_Ile_AUU_elongated + 11 K_charged_in_tRNA_Lys_AAA_elongated + 2 K_charged_in_tRNA_Lys_AAG_elongated + 2 L_charged_in_tRNA_Leu_CUC_elongated + L_charged_in_tRNA_Leu_CUG_elongated + 3 L_charged_in_tRNA_Leu_CUU_elongated + 6 L_charged_in_tRNA_Leu_UUA_elongated + 8 L_charged_in_tRNA_Leu_UUG_elongated + 2 charged_in_tRNA_Met_AUG_elongated + 3 N_charged_in_tRNA_Asn_AAU_elongated + 3 P_charged_in_tRNA_Pro_CCA_elongated + 2 P_charged_in_tRNA_Pro_CCU_elongated + 3 Q_charged_in_tRNA_Gln_CAA_elongated + R_charged_in_tRNA_Arg_AGA_elongated + 2 R_charged_in_tRNA_Arg_CGA_elongated + 6 R_charged_in_tRNA_Arg_CGU_elongated + 2 S_charged_in_tRNA_Ser_AGU_elongated + 6 S_charged_in_tRNA_Ser_UCA_elongated + 3 S_charged_in_tRNA_Ser_UCU_elongated + 3 T_charged_in_tRNA_Thr_ACA_elongated + 2 T_charged_in_tRNA_Thr_ACC_elongated + 2 T_charged_in_tRNA_Thr_ACU_elongated + 4 V_charged_in_tRNA_Val_GUA_elongated + 5 V_charged_in_tRNA_Val_GUC_elongated + V_charged_in_tRNA_Val_GUG_elongated + 8 V_charged_in_tRNA_Val_GUU_elongated + Y_charged_in_tRNA_Tyr_UAC_elongated + 8 Y_charged_in_tRNA_Tyr_UAU_elongated + TU1G1R_1260_llmg_0993_initiated => 179 H2O + TU1G1R_1260_llmg_0993_elongated | cytosol | - | ribosome_70S_c | -
R_translation_termination_TU1G1R_1260_llmg_0993 | H2O + GTP C10H12N5O14P3 + TU1G1R_1260_llmg_0993_elongated => H+ + Phosphate + GDP C10H12N5O11P2 + llmg_0993_nascent | cytosol | - | RFRrf_UGA_Enzyme_c | -
R_translation_elongation_TU1G1R_1262_llmg_0994 | 16 A_charged_in_tRNA_Ala_GCA_elongated + 8 A_charged_in_tRNA_Ala_GCC_elongated + 10 A_charged_in_tRNA_Ala_GCG_elongated + 15 A_charged_in_tRNA_Ala_GCU_elongated + 3 C_charged_in_tRNA_Cys_UGU_elongated + 13 D_charged_in_tRNA_Asp_GAC_elongated + 19 D_charged_in_tRNA_Asp_GAU_elongated + 36 E_charged_in_tRNA_Glu_GAA_elongated + 8 E_charged_in_tRNA_Glu_GAG_elongated + 3 F_charged_in_tRNA_Phe_UUC_elongated + 14 F_charged_in_tRNA_Phe_UUU_elongated + 7 G_charged_in_tRNA_Gly_GGA_elongated + 7 G_charged_in_tRNA_Gly_GGC_elongated + 8 G_charged_in_tRNA_Gly_GGG_elongated + 13 G_charged_in_tRNA_Gly_GGU_elongated + 2 H_charged_in_tRNA_His_CAC_elongated + 11 H_charged_in_tRNA_His_CAU_elongated + 5 I_charged_in_tRNA_Ile_AUC_elongated + 33 I_charged_in_tRNA_Ile_AUU_elongated + 34 K_charged_in_tRNA_Lys_AAA_elongated + 5 K_charged_in_tRNA_Lys_AAG_elongated + 4 L_charged_in_tRNA_Leu_CUC_elongated + 2 L_charged_in_tRNA_Leu_CUG_elongated + 18 L_charged_in_tRNA_Leu_CUU_elongated + 12 L_charged_in_tRNA_Leu_UUA_elongated + 7 L_charged_in_tRNA_Leu_UUG_elongated + 13 charged_in_tRNA_Met_AUG_elongated + 3 N_charged_in_tRNA_Asn_AAC_elongated + 14 N_charged_in_tRNA_Asn_AAU_elongated + 8 P_charged_in_tRNA_Pro_CCA_elongated + P_charged_in_tRNA_Pro_CCC_elongated + 7 P_charged_in_tRNA_Pro_CCG_elongated + 4 P_charged_in_tRNA_Pro_CCU_elongated + 22 Q_charged_in_tRNA_Gln_CAA_elongated + 2 Q_charged_in_tRNA_Gln_CAG_elongated + 4 R_charged_in_tRNA_Arg_AGA_elongated + R_charged_in_tRNA_Arg_AGG_elongated + R_charged_in_tRNA_Arg_CGA_elongated + R_charged_in_tRNA_Arg_CGC_elongated + 10 R_charged_in_tRNA_Arg_CGU_elongated + 2 S_charged_in_tRNA_Ser_AGC_elongated + 9 S_charged_in_tRNA_Ser_AGU_elongated + 10 S_charged_in_tRNA_Ser_UCA_elongated + 4 S_charged_in_tRNA_Ser_UCG_elongated + 4 S_charged_in_tRNA_Ser_UCU_elongated + 12 T_charged_in_tRNA_Thr_ACA_elongated + 4 T_charged_in_tRNA_Thr_ACC_elongated + 3 T_charged_in_tRNA_Thr_ACG_elongated + 9 T_charged_in_tRNA_Thr_ACU_elongated + 11 V_charged_in_tRNA_Val_GUA_elongated + 7 V_charged_in_tRNA_Val_GUC_elongated + 3 V_charged_in_tRNA_Val_GUG_elongated + 18 V_charged_in_tRNA_Val_GUU_elongated + 4 W_charged_in_tRNA_Trp_UGG_elongated + Y_charged_in_tRNA_Tyr_UAC_elongated + 12 Y_charged_in_tRNA_Tyr_UAU_elongated + TU1G1R_1262_llmg_0994_initiated => 517 H2O + TU1G1R_1262_llmg_0994_elongated | cytosol | - | ribosome_70S_c | -
R_translation_termination_TU1G1R_1262_llmg_0994 | H2O + GTP C10H12N5O14P3 + TU1G1R_1262_llmg_0994_elongated => H+ + Phosphate + GDP C10H12N5O11P2 + llmg_0994_nascent | cytosol | - | RFRrf_UAA_UAG_Enzyme_c | -